Pentose phosphate pathway in an organism or community that the file does not name
Subsystem of bin_31_metaspades (gzampieri/coco_paper), a genome-scale metabolic model of an organism or community that the file does not name. It holds 11 reactions and 13 genes.
The model file names no subsystems; reactions are grouped by the subsystem or pathway that their identifiers have in BiGG, VMH, KEGG or MetaCyc, so a group may be only a fragment of its pathway.

1. 6-phosphogluconate dehydratase (EDD), EC 4.2.1.12
   6-Phospho-D-gluconate -> 2-Dehydro-3-deoxy-D-gluconate 6-phosphate + H2O  (cytosol)
   Genes: bin_31_metaspades__148_1

2. 2-dehydro-3-deoxy-phosphogluconate aldolase (EDA), EC 4.1.2.55
   2-Dehydro-3-deoxy-D-gluconate 6-phosphate -> Glyceraldehyde 3-phosphate + Pyruvate  (cytosol)
   Genes: bin_31_metaspades__17_5

3. Transaldolase (TALA), EC 2.2.1.2
   Glyceraldehyde 3-phosphate + Sedoheptulose 7-phosphate <-> D-Erythrose 4-phosphate + D-Fructose 6-phosphate  (cytosol)
   Genes: bin_31_metaspades__67_6

4. Sedoheptulose 1,7-bisphosphate D-glyceraldehyde-3-phosphate-lyase (FBA3), EC 4.1.2.13
   Sedoheptulose 1,7-bisphosphate <-> Dihydroxyacetone phosphate + D-Erythrose 4-phosphate  (cytosol)
   Genes: bin_31_metaspades__55_11

5. Transketolase (TKT2), EC 2.2.1.1
   D-Erythrose 4-phosphate + D-Xylulose 5-phosphate <-> D-Fructose 6-phosphate + Glyceraldehyde 3-phosphate  (cytosol)
   Genes: bin_31_metaspades__28_16 or bin_31_metaspades__70_4 or (bin_31_metaspades__28_15 and bin_31_metaspades__28_16) or (bin_31_metaspades__28_15 and bin_31_metaspades__59_3)

6. Transketolase (TKT1), EC 2.2.1.1
   Alpha-D-Ribose 5-phosphate + D-Xylulose 5-phosphate <-> Glyceraldehyde 3-phosphate + Sedoheptulose 7-phosphate  (cytosol)
   Genes: bin_31_metaspades__28_16 or bin_31_metaspades__70_4 or (bin_31_metaspades__28_15 and bin_31_metaspades__28_16) or (bin_31_metaspades__28_15 and bin_31_metaspades__59_3)

7. Phosphofructokinase (s7p) (PFK_3), EC 2.7.1.11
   ATP + Sedoheptulose 7-phosphate -> ADP + H+ + Sedoheptulose 1,7-bisphosphate  (cytosol)
   Genes: bin_31_metaspades__9_20

8. Glucose 6 phosphate isomerase (G6PI), EC 5.3.1.9
   D-Glucose 6-phosphate <-> Beta D glucose 6 phosphate  (cytosol)

9. Phosphogluconate dehydrogenase (GND), EC 1.1.1.44
   6-Phospho-D-gluconate + Nicotinamide adenine dinucleotide phosphate -> CO2 + Nicotinamide adenine dinucleotide phosphate - reduced + D-Ribulose 5-phosphate  (cytosol)
   Genes: bin_31_metaspades__2_53

10. Ribulose 5-phosphate 3-epimerase (RPE), EC 5.1.3.1
   D-Ribulose 5-phosphate <-> D-Xylulose 5-phosphate  (cytosol)
   Genes: bin_31_metaspades__1_48

11. Ribose-5-phosphate isomerase (RPI), EC 5.3.1.6
   Alpha-D-Ribose 5-phosphate <-> D-Ribulose 5-phosphate  (cytosol)
   Genes: bin_31_metaspades__2_44 or bin_31_metaspades__4_40

Genes: bin_31_metaspades__17_5, bin_31_metaspades__148_1, bin_31_metaspades__55_11, bin_31_metaspades__2_53, bin_31_metaspades__9_20, bin_31_metaspades__1_48, bin_31_metaspades__2_44, bin_31_metaspades__4_40, bin_31_metaspades__67_6, bin_31_metaspades__28_16, bin_31_metaspades__70_4, bin_31_metaspades__28_15, bin_31_metaspades__59_3